# Cardiolipin Biosynthesis CL(a-13:0/a-15:0/18:2(9Z,11Z)/i-21:0)[rac] (SMP0359505)

Organism: Homo sapiens
Category: Metabolite Pathway / Metabolic

## Summary
Cardiolipin (CL) is an important component of the inner mitochondrial membrane where it constitutes about 20% of the total lipid composition. It is essential for the optimal function of numerous enzymes that are involved in mitochondrial energy metabolism (Wikipedia). Cardiolipin biosynthesis occurs mainly in the mitochondria, but there also exists an alternative synthesis route for CDP-diacylglycerol that takes place in the endoplasmic reticulum. This second route may supplement this pathway. All membrane-localized enzymes are coloured dark green in the image. First, dihydroxyacetone phosphate (or glycerone phosphate) from glycolysis is used by the cytosolic enzyme glycerol-3-phosphate dehydrogenase [NAD(+)] to synthesize sn-glycerol 3-phosphate. Second, the mitochondrial outer membrane enzyme glycerol-3-phosphate acyltransferase esterifies an acyl-group to the sn-1 position of sn-glycerol 3-phosphate to form 1-acyl-sn-glycerol 3-phosphate (lysophosphatidic acid or LPA). Third, the enzyme 1-acyl-sn-glycerol-3-phosphate acyltransferase converts LPA into phosphatidic acid (PA or 1,2-diacyl-sn-glycerol 3-phosphate) by esterifying an acyl-group to the sn-2 position of the glycerol backbone. PA is then transferred to the inner mitochondrial membrane to continue cardiolipin synthesis. Fourth, magnesium-dependent phosphatidate cytidylyltransferase catalyzes the conversion of PA into CDP-diacylglycerol. Fifth, CDP-diacylglycerol--glycerol-3-phosphate 3-phosphatidyltransferase synthesizes phosphatidylglycerophosphate (PGP). Sixth, phosphatidylglycerophosphatase and protein-tyrosine phosphatase dephosphorylates PGP to form phosphatidylglycerol (PG). Last, cardiolipin synthase catalyzes the synthesis of cardiolipin by transferring a phosphatidyl group from a second CDP-diacylglycerol to PG. It requires a divalent metal cation cofactor.

## Proteins
Glycerol-3-phosphate dehydrogenase [NAD(+)], cytoplasmic (GPD1, P21695); 1-Acyl-sn-glycerol-3-phosphate acyltransferase epsilon (AGPAT5, Q9NUQ2); Phosphatidate cytidylyltransferase 2 (CDS2, O95674); CDP-diacylglycerol--glycerol-3-phosphate 3-phosphatidyltransferase, mitochondrial (PGS1, Q32NB8); Phosphatidylglycerophosphatase and protein-tyrosine phosphatase 1 (PTPMT1, Q8WUK0); Cardiolipin synthase (CRLS1, Q9UJA2); Glycerol-3-phosphate acyltransferase

## Genes in the diagram
GPAM

## Metabolites
Anteisopentadecanoyl-CoA; Anteisotridecanoyl-CoA; CDP-DG(18:2(9Z,11Z)/i-21:0); CDP-DG(a-13:0/a-15:0); Coenzyme A; Cytidine monophosphate; Cytidine triphosphate; Dihydroxyacetone phosphate; Glycerol 3-phosphate; Hydrogen Ion; LysoPA(a-13:0/0:0); NAD; NADH; PA(a-13:0/a-15:0); PG(16:0/16:0); PGP(a-13:0/a-15:0); Phosphate; Pyrophosphate; Water

## Reactions among these elements
1. Dihydroxyacetone phosphate + NADH => Glycerol 3-phosphate + NAD; enzyme: Glycerol-3-phosphate dehydrogenase [NAD(+)], cytoplasmic (GPD1)
2. Anteisotridecanoyl-CoA + Glycerol 3-phosphate => Coenzyme A + LysoPA(a-13:0/0:0); enzyme: Glycerol-3-phosphate acyltransferase (GPAM)
3. LysoPA(a-13:0/0:0) + Anteisopentadecanoyl-CoA => PA(a-13:0/a-15:0) + Coenzyme A; enzyme: 1-Acyl-sn-glycerol-3-phosphate acyltransferase epsilon (AGPAT5)
4. Cytidine triphosphate + PA(a-13:0/a-15:0) => Pyrophosphate + CDP-DG(a-13:0/a-15:0); enzyme: Phosphatidate cytidylyltransferase 2 (CDS2)
5. CDP-DG(a-13:0/a-15:0) + Glycerol 3-phosphate => PGP(a-13:0/a-15:0) + Cytidine monophosphate; enzyme: CDP-diacylglycerol--glycerol-3-phosphate 3-phosphatidyltransferase, mitochondrial (PGS1)

## References
PMID 16678169, PMID 21173190, PMID 22409430, PMID 18238778, PMID 24549054, PMID 7772607, PMID 14702039, PMID 17974005